Glycolysis / Gluconeogenesis - Shigella flexneri 2457T (serotype 2a)
KEGG pathway sfx00010
Organism: Shigella flexneri 2457T (serotype 2a) (Prokaryotes > Bacteria > Enterobacteria > Shigella)
The steps and any description are KEGG's general ones. This genome's genes are matched to them by orthology.
Class: Metabolism > Carbohydrate metabolism

## Glycolysis (Embden-Meyerhof pathway), glucose => pyruvate (module M00001, complete in this genome)
Step 1: alpha-D-Glucose => alpha-D-Glucose 6-phosphate. ATP + alpha-D-Glucose <=> ADP + alpha-D-Glucose 6-phosphate (R01786, EC 2.7.1.2). Catalysed by glucokinase: glk (S2593).
Step 2: alpha-D-Glucose 6-phosphate <=> D-Fructose 6-phosphate (R13199, EC 5.3.1.9). Catalysed by glucose-6-phosphate isomerase: pgi (S3551).
Step 3: D-Fructose 6-phosphate => D-Fructose 1,6-bisphosphate. ATP + D-Fructose 6-phosphate <=> ADP + D-Fructose 1,6-bisphosphate (R00756, EC 2.7.1.11). Catalysed by 6-phosphofructokinase 1: pfkA (S3753); 6-phosphofructokinase 2: pfkB (S1624).
Step 4: D-Fructose 1,6-bisphosphate <=> Glycerone phosphate + D-Glyceraldehyde 3-phosphate (R01068, EC 4.1.2.13). Catalysed by fructose-bisphosphate aldolase, class II: fba (S3110); fructose-bisphosphate aldolase, class I: S2285.
Step 5: Glycerone phosphate <=> D-Glyceraldehyde 3-phosphate. D-Glyceraldehyde 3-phosphate <=> Glycerone phosphate (R01015, EC 5.3.1.1). Catalysed by triosephosphate isomerase (TIM): tpiA (S3750).
Step 6: D-Glyceraldehyde 3-phosphate <=> 3-Phospho-D-glyceroyl phosphate. D-Glyceraldehyde 3-phosphate + Orthophosphate + NAD+ <=> 3-Phospho-D-glyceroyl phosphate + NADH + H+ (R01061, EC 1.2.1.12). Catalysed by glyceraldehyde 3-phosphate dehydrogenase (phosphorylating): gapA (S1559).
Step 7: 3-Phospho-D-glyceroyl phosphate <=> 3-Phospho-D-glycerate. ATP + 3-Phospho-D-glycerate <=> ADP + 3-Phospho-D-glyceroyl phosphate (R01512, EC 2.7.2.3). Catalysed by phosphoglycerate kinase: pgk (S3111).
Step 8: 3-Phospho-D-glycerate <=> 2-Phospho-D-glycerate. 2-Phospho-D-glycerate <=> 3-Phospho-D-glycerate (R01518, EC 5.4.2.11, 5.4.2.12). Catalysed by 2,3-bisphosphoglycerate-dependent phosphoglycerate mutase: gpmA (S0557); 2,3-bisphosphoglycerate-independent phosphoglycerate mutase: yibO (S4117); 2,3-bisphosphoglycerate-dependent phosphoglycerate mutase: gpmB (S4698).
Step 9: 2-Phospho-D-glycerate <=> Phosphoenolpyruvate. 2-Phospho-D-glycerate <=> Phosphoenolpyruvate + H2O (R00658, EC 4.2.1.11). Catalysed by enolase 1/2/3: eno (S2988).
Step 10: Phosphoenolpyruvate => Pyruvate. ATP + Pyruvate <=> ADP + Phosphoenolpyruvate (R00200, EC 2.7.1.40). Catalysed by pyruvate kinase: pykF (S1838), pykA (S1930).

## Gluconeogenesis, oxaloacetate => fructose-6P (module M00003, complete in this genome)
Step 1: Oxaloacetate => Phosphoenolpyruvate. ATP + Oxaloacetate <=> ADP + Phosphoenolpyruvate + CO2 (R00341, EC 4.1.1.49). Catalysed by phosphoenolpyruvate carboxykinase (ATP): pckA (S4341).
Step 2: Phosphoenolpyruvate <=> 2-Phospho-D-glycerate. Reaction R00658 (eno), as in step 9 of module M00001.
Step 3: 2-Phospho-D-glycerate <=> 3-Phospho-D-glycerate. Reaction R01518 (gpmA, yibO, gpmB), as in step 8 of module M00001.
Step 4: 3-Phospho-D-glycerate <=> 3-Phospho-D-glyceroyl phosphate. Reaction R01512 (pgk), as in step 7 of module M00001.
Step 5: 3-Phospho-D-glyceroyl phosphate <=> D-Glyceraldehyde 3-phosphate. Reaction R01061 (gapA), as in step 6 of module M00001.
Step 6: D-Glyceraldehyde 3-phosphate <=> Glycerone phosphate. Reaction R01015 (tpiA), as in step 5 of module M00001.
Step 7: Glycerone phosphate + D-Glyceraldehyde 3-phosphate <=> D-Fructose 1,6-bisphosphate. Reaction R01068 (fba, S2285), as in step 4 of module M00001.
Step 8: D-Fructose 1,6-bisphosphate => D-Fructose 6-phosphate. D-Fructose 1,6-bisphosphate + H2O <=> D-Fructose 6-phosphate + Orthophosphate (R00762, EC 3.1.3.11). Catalysed by fructose-1,6-bisphosphatase II: yggF (S3121), glpX (S3744); fructose-1,6-bisphosphatase I: fbp (S4520).

## Pyruvate oxidation, pyruvate => acetyl-CoA (module M00307, complete in this genome)
Step 1: Pyruvate + Thiamin diphosphate => 2-(alpha-Hydroxyethyl)thiamine diphosphate. Pyruvate + Thiamin diphosphate <=> 2-(alpha-Hydroxyethyl)thiamine diphosphate + CO2 (R00014, EC 1.2.4.1). Catalysed by pyruvate dehydrogenase E1 component: aceE (S0113).
Step 2: 2-(alpha-Hydroxyethyl)thiamine diphosphate + Enzyme N6-(lipoyl)lysine <=> [Dihydrolipoyllysine-residue acetyltransferase] S-acetyldihydrolipoyllysine + Thiamin diphosphate (R03270, EC 1.2.4.1). Catalysed by pyruvate dehydrogenase E1 component: aceE.
Step 3: [Dihydrolipoyllysine-residue acetyltransferase] S-acetyldihydrolipoyllysine <=> Acetyl-CoA + Enzyme N6-(dihydrolipoyl)lysine. Acetyl-CoA + Enzyme N6-(dihydrolipoyl)lysine <=> CoA + [Dihydrolipoyllysine-residue acetyltransferase] S-acetyldihydrolipoyllysine (R02569, EC 2.3.1.12). Catalysed by pyruvate dehydrogenase E2 component (dihydrolipoyllysine-residue acetyltransferase): aceF (S0114).
* Alternative to steps 1-3: Pyruvate => Acetyl-CoA. Pyruvate + CoA + NAD+ <=> Acetyl-CoA + CO2 + NADH + H+ (R00209, EC 1.2.1.104). Catalysed by pyruvate dehydrogenase E1 component: aceE; dihydrolipoyl dehydrogenase: lpdA (S0115); pyruvate dehydrogenase E2 component (dihydrolipoyllysine-residue acetyltransferase): aceF. Alternatively: 2 Reduced ferredoxin + Acetyl-CoA + CO2 + 2 H+ <=> 2 Oxidized ferredoxin + Pyruvate + CoA (R01196, EC 1.2.7.1). Catalysed by pyruvate-ferredoxin/flavodoxin oxidoreductase: ydbK (S1451). Alternatively: Pyruvate + CoA + Oxidized flavodoxin <=> Acetyl-CoA + CO2 + Reduced flavodoxin (R10866, EC 1.2.8.1). Catalysed by pyruvate-ferredoxin/flavodoxin oxidoreductase: ydbK.
Step 4: Enzyme N6-(dihydrolipoyl)lysine <=> Enzyme N6-(lipoyl)lysine. Enzyme N6-(dihydrolipoyl)lysine + NAD+ <=> Enzyme N6-(lipoyl)lysine + NADH + H+ (R07618, EC 1.8.1.4). Catalysed by dihydrolipoyl dehydrogenase: lpdA.

## Further reactions
* alpha-D-Glucose <=> beta-D-Glucose (R01602, EC 5.1.3.3). Catalysed by aldose 1-epimerase: galM (S0556).
* beta-D-Glucose => beta-D-Glucose 6-phosphate. ATP + beta-D-Glucose <=> ADP + beta-D-Glucose 6-phosphate (R01600, EC 2.7.1.2). Catalysed by glucokinase: glk.
* alpha-D-Glucose 6-phosphate <=> beta-D-Glucose 6-phosphate (R02739, EC 5.1.3.15, 5.3.1.9). Catalysed by glucose-6-phosphate 1-epimerase: yeaD (S1558); glucose-6-phosphate isomerase: pgi.
* alpha-D-Glucose 6-phosphate <=> beta-D-Fructose 6-phosphate (R02740, EC 5.3.1.9). Catalysed by glucose-6-phosphate isomerase: pgi.
* Pyruvate <=> Phosphoenolpyruvate. ATP + Pyruvate + H2O <=> AMP + Phosphoenolpyruvate + Orthophosphate (R00199, EC 2.7.9.2). Catalysed by pyruvate, water dikinase: ppsA (S1646).
* Acetaldehyde <=> Acetate. Acetaldehyde + NADP+ + H2O <=> Acetate + NADPH + H+ (R00711, EC 1.2.1.-). Catalysed by aldehyde dehydrogenase: aldB (S4142).
* Ethanol <=> Acetaldehyde. Ethanol + NADP+ <=> Acetaldehyde + NADPH + H+ (R00746, EC 1.1.1.2). Catalysed by alcohol/geraniol dehydrogenase (NADP+): yjgB (S4486).
* Ethanol <=> Acetaldehyde. Ethanol + NAD+ <=> Acetaldehyde + NADH + H+ (R00754, EC 1.1.1.1). Catalysed by acetaldehyde dehydrogenase / alcohol dehydrogenase: adhE (S1326); alcohol dehydrogenase, propanol-preferring: adhP (S1880); alcohol dehydrogenase: yiaY (S4141).
* D-Glucose 1-phosphate => alpha-D-Glucose. D-Glucose 1-phosphate + H2O <=> alpha-D-Glucose + Orthophosphate (R00947, EC 3.1.3.10). Catalysed by glucose-1-phosphatase: agp (S1075); glucose-1-phosphatase: yihX (S3789).
* D-Glucose 1-phosphate <=> alpha-D-Glucose 6-phosphate (R00959, EC 5.4.2.2). Catalysed by phosphoglucomutase: pgm (S0616).
* D-Glucose => alpha-D-Glucose 6-phosphate. Protein N(pi)-phospho-L-histidine + D-Glucose <=> Protein histidine + alpha-D-Glucose 6-phosphate (R02738, EC 2.7.1.199). Catalysed by sugar PTS system EIIA component: crr (S2618); glucose PTS system EIICB or EIICBA component: ptsG (S1185); maltose/glucose PTS system EIICB component: malX (S1778).
* Salicin => Salicin 6-phosphate. Protein N(pi)-phospho-L-histidine + Salicin <=> Protein histidine + Salicin 6-phosphate (R04394, EC 2.7.1.-). Catalysed by sugar PTS system EIIA component: crr.
* Salicin 6-phosphate => beta-D-Glucose 6-phosphate. Salicin 6-phosphate + H2O <=> Salicyl alcohol + beta-D-Glucose 6-phosphate (R05134, EC 3.2.1.86). Catalysed by 6-phospho-beta-glucosidase: celF (S1611); 6-phospho-beta-glucosidase: bglA (S3086), bglB (S4038).
* Arbutin => Arbutin 6-phosphate. Protein N(pi)-phospho-L-histidine + Arbutin <=> Protein histidine + Arbutin 6-phosphate (R05132, EC 2.7.1.-). Catalysed by sugar PTS system EIIA component: crr.
* Arbutin 6-phosphate => beta-D-Glucose 6-phosphate. Arbutin 6-phosphate + H2O <=> Hydroquinone + beta-D-Glucose 6-phosphate (R05133, EC 3.2.1.86). Catalysed by 6-phospho-beta-glucosidase: celF; 6-phospho-beta-glucosidase: bglA, bglB.

## Modules complete in this genome
* Glycolysis, core module involving three-carbon compounds (M00002)
* Gluconeogenesis, oxaloacetate => fructose-6P (M00003)
* Glycolysis (Embden-Meyerhof pathway), glucose => pyruvate (M00001)
* Pyruvate oxidation, pyruvate => acetyl-CoA (M00307)
